Glutamate metabolism in Streptococcus pyogenes SSI 1
Subsystem of AGORA2 Streptococcus pyogenes SSI 1, a genome-scale metabolic model of Streptococcus pyogenes SSI 1, version 2.01. It holds 3 reactions and 2 genes.

reaction | equation | compartment | EC | gene rule | PMID
glutamate racemase | D-Glutamate <-> L-glutamate | cytosol | 5.1.1.3 | SPS_RS08260 | -
Glutamine Synthetase | ATP + L-glutamate + Ammonium -> ADP + L-glutamine + proton + hydrogenphosphate | cytosol | 6.3.1.2 | SPS_RS01425 | -
1-pyrroline-5-carboxylate dehydrogenase | 1-Pyrroline-5-carboxylate + 2 Water + Nicotinamide adenine dinucleotide -> L-glutamate + proton + Nicotinamide adenine dinucleotide - reduced | cytosol | 1.5.1.12 | - | -